Purine catabolism in Dietzia cinnamea NBRC 102147
Subsystem of AGORA2 Dietzia cinnamea NBRC 102147, a genome-scale metabolic model of Dietzia cinnamea NBRC 102147, version 2.01. It holds 14 reactions and 14 genes.

- 5-amino-1-(5-phospho-D-ribosyl)imidazole-4-carboxylate + H+ → 5-amino-1-(5-phospho-D-ribosyl)imidazole + CO2 in the cytosol. 5aizc decarboxylase (EC 4.1.1.21), encoded by (DCI01S_RS04015 and DCI01S_RS04020) or DCI01S_RS04020 or DCI01S_RS04015.
- Adenosine + H2O + H+ → Inosine + Ammonium in the cytosol. Adenosine Deaminase (EC 3.5.4.4), encoded by DCI01S_RS16045.
- Inosine + phosphate ⇌ Hypoxanthine + alpha-D-Ribose 1-phosphate in the cytosol. Purine-Nucleoside Phosphorylase (Inosine) (EC 2.4.2.1, 2.4.2.15), encoded by DCI01S_RS04080.
- Deoxyinosine + phosphate ⇌ 2-Deoxy-D-ribose 1-phosphate + Hypoxanthine in the cytosol. Purine-Nucleoside Phosphorylase (Deoxyinosine) (EC 2.4.2.1, 2.4.2.4), encoded by DCI01S_RS04080.
- 2-deoxyadenosine + phosphate ⇌ 2-Deoxy-D-ribose 1-phosphate + Adenine in the cytosol. Purine-Nucleoside Phosphorylase (Deoxyadenosine) (EC 2.4.2.1), encoded by DCI01S_RS04080.
- Deoxyguanosine + phosphate ⇌ 2-Deoxy-D-ribose 1-phosphate + Guanine in the cytosol. Purine-Nucleoside Phosphorylase (Deoxyguanosine) (EC 2.4.2.1, 2.4.2.4), encoded by DCI01S_RS04080.
- Guanine + H2O + H+ → Ammonium + Xanthine in the cytosol. Guanine Deaminase (EC 3.5.4.3), encoded by DCI01S_RS08820.
- Diphosphate + Xanthosine 5-phosphate ⇌ 5-Phospho-alpha-D-ribose 1-diphosphate + Xanthine in the cytosol. Xanthine phosphoribosyltransferase, reversible (EC 2.4.2.22, 2.4.2.8), encoded by DCI01S_RS00640.
- H2O + NAD+ + Xanthine → H+ + NADH + Urate in the cytosol. Xanthine:NAD+ Oxidoreductase (EC 1.17.1.4), encoded by DCI01S_RS06735 or (DCI01S_RS08810 and DCI01S_RS08810 and DCI01S_RS08815).
- Guanosine + phosphate ⇌ Guanine + alpha-D-Ribose 1-phosphate in the cytosol. Purine-Nucleoside Phosphorylase (Guanosine) (EC 2.4.2.1, 2.4.2.15), encoded by DCI01S_RS04080.
- Adenosine + H2O → Adenine + D-ribose in the cytosol. adenosine hydrolase (EC 3.2.2.8), encoded by DCI01S_RS07840.
- Allantoin + H2O → allantoate + H+ in the cytosol. allantoinase (EC 3.5.2.5), encoded by DCI01S_RS08905 or DCI01S_RS02855.
- allantoate + H2O ⇌ (-)-Ureidoglycolate + Urea in the cytosol. Allantoate amidinohydrolase (EC 3.5.3.4), encoded by DCI01S_RS08900.
- H2O + IMP → Inosine + phosphate in the cytosol. 5-Nucleotidase (IMP) (EC 3.1.3.5, 3.1.3.99), encoded by DCI01S_RS12220.